Organism: Bos taurus
Category: Metabolic

Summary
A triglyceride (TG, triacylglycerol, TAG, or triacylglyceride) is an ester derived from glycerol and three fatty acids. Triglycerides are the main constituents of body fat in humans and other animals, as well as vegetable fat. They are also present in the blood to enable the bidirectional transference of adipose fat and blood glucose from the liver, and are a major component of human skin oils (Wikipedia). De novo biosynthesis of triglycerides is also known as the phosphatidic acid pathway, and it is mainly associated with the liver and adipose tissue. All membrane-localized enzymes are coloured dark green in the image. First, dihydroxyacetone phosphate (or glycerone phosphate) from glycolysis is used by the cytosolic enzyme glycerol-3-phosphate dehydrogenase [NAD(+)] to synthesize sn-glycerol 3-phosphate. Second, the mitochondrial outer membrane enzyme glycerol-3-phosphate acyltransferase esterifies an acyl-group to the sn-1 position of sn-glycerol 3-phosphate to form 1-acyl-sn-glycerol 3-phosphate (lysophosphatidic acid or LPA). The next three steps are localized to the endoplasmic reticulum membrane. The enzyme 1-acyl-sn-glycerol-3-phosphate acyltransferase converts LPA into phosphatidic acid (1,2-diacyl-sn-glycerol 3-phosphate) by esterifying an acyl-group to the sn-2 position of the glycerol backbone. Next, magnesium-dependent phosphatidate phosphatase catalyzes the conversion of phosphatidic acid into diacylglycerol. Last, the enzyme diacylglycerol O-acyltransferase synthesizes triacylglycerol from diacylglycerol and a fatty acyl-CoA.

Reactions
1. NADH + Dihydroxyacetone phosphate + Hydrogen Ion => NAD + Glycerol 3-phosphate; catalyst: Glycerol-3-phosphate dehydrogenase [NAD(+)], cytoplasmic (GPD1)
2. Octanoyl-CoA + Glycerol 3-phosphate => Coenzyme A + LPA(8:0/0:0); catalyst: Dihydroxyacetone phosphate acyltransferase (GNPAT)
3. Transport: LPA(8:0/0:0) [Mitochondrial Outer Membrane] => LPA(8:0/0:0) [Endoplasmic Reticulum Membrane]
4. LPA(8:0/0:0) + Tridecanoyl-CoA => Coenzyme A + PA(8:0/13:0); catalyst: 1-acyl-sn-glycerol-3-phosphate acyltransferase alpha (AGPAT1)
5. Water + PA(8:0/13:0) => DG(8:0/13:0/0:0) + Phosphate; catalyst: Lipin 1 (LPIN1)
6. Anteisoheptadecanoyl-CoA + DG(8:0/13:0/0:0) => Coenzyme A + TG(8:0/13:0/a-17:0); catalyst: Diacylglycerol O-acyltransferase 1 (DGAT1)

Linked pathways
Glycolysis via Dihydroxyacetone phosphate

Proteins
Glycerol-3-phosphate dehydrogenase [NAD(+)], cytoplasmic (GPD1, Q5EA88); Dihydroxyacetone phosphate acyltransferase (GNPAT, A4IF87); Lipin 1 (LPIN1, E1BPE8); Diacylglycerol O-acyltransferase 1 (DGAT1, Q8MK44); 1-acyl-sn-glycerol-3-phosphate acyltransferase alpha (AGPAT1, Q95JH2)

Metabolites
Anteisoheptadecanoyl-CoA; Coenzyme A; DG(8:0/13:0/0:0); Dihydroxyacetone phosphate; Glycerol 3-phosphate; Hydrogen Ion; LPA(8:0/0:0); NAD; NADH; Octanoyl-CoA; PA(8:0/13:0); Phosphate; TG(8:0/13:0/a-17:0); Tridecanoyl-CoA; Water

Pathway: De Novo Triacylglycerol Biosynthesis TG(8:0/13:0/a-17:0) (SMP0110085, PW111128)